Organism: Homo sapiens
Category: Metabolic

Description:
A triglyceride (TG, triacylglycerol, TAG, or triacylglyceride) is an ester derived from glycerol and three fatty acids. Triglycerides are the main constituents of body fat in humans and other animals, as well as vegetable fat. They are also present in the blood to enable the bidirectional transference of adipose fat and blood glucose from the liver, and are a major component of human skin oils. (Wikipedia) De novo biosynthesis of triglycerides is also known as the phosphatidic acid pathway, and it is mainly associated with the liver and adipose tissue. All membrane-localized enzymes are coloured dark green in the image. First, dihydroxyacetone phosphate (or glycerone phosphate) from glycolysis is used by the cytosolic enzyme glycerol-3-phosphate dehydrogenase [NAD(+)] to synthesize sn-glycerol 3-phosphate. Second, the mitochondrial outer membrane enzyme glycerol-3-phosphate acyltransferase esterifies an acyl-group to the sn-1 position of sn-glycerol 3-phosphate to form 1-acyl-sn-glycerol 3-phosphate (lysophosphatidic acid or LPA). The next three steps are localized to the endoplasmic reticulum membrane. The enzyme 1-acyl-sn-glycerol-3-phosphate acyltransferase converts LPA into phosphatidic acid (1,2-diacyl-sn-glycerol 3-phosphate) by esterifying an acyl-group to the sn-2 position of the glycerol backbone. Next, magnesium-dependent phosphatidate phosphatase catalyzes the conversion of phosphatidic acid into diacylglycerol. Last, the enzyme diacylglycerol O-acyltransferase synthesizes triacylglycerol from diacylglycerol and a fatty acyl-CoA.

Steps:
1. NADH + Dihydroxyacetone phosphate + Hydrogen Ion => NAD + Glycerol 3-phosphate; enzyme: Glycerol-3-phosphate dehydrogenase [NAD(+)], cytoplasmic (GPD1)
2. Anteisopentacosanoyl-CoA + Glycerol 3-phosphate => Coenzyme A + LPA(a-25:0/0:0); enzyme: Glycerol-3-phosphate acyltransferase 1, mitochondrial (GPAM)
3. LPA(a-25:0/0:0) + Tridecanoyl-CoA => Coenzyme A + PA(a-25:0/13:0); enzyme: 1-acyl-sn-glycerol-3-phosphate acyltransferase alpha (AGPAT1)
4. PA(a-25:0/13:0) + Water => DG(a-25:0/13:0/0:0) + Phosphate; enzyme: Phosphatidate phosphatase LPIN1 (LPIN1)
5. Heneicosanoyl-CoA + DG(a-25:0/13:0/0:0) => Coenzyme A + TG(a-25:0/13:0/21:0); enzyme: Diacylglycerol O-acyltransferase 1 (DGAT1)

Linked pathways:
Glycolysis via Dihydroxyacetone phosphate

Proteins:
Glycerol-3-phosphate acyltransferase 1, mitochondrial (GPAM, Q9HCL2); Glycerol-3-phosphate dehydrogenase [NAD(+)], cytoplasmic (GPD1, P21695); 1-acyl-sn-glycerol-3-phosphate acyltransferase alpha (AGPAT1, Q99943); Diacylglycerol O-acyltransferase 1 (DGAT1, O75907); Phosphatidate phosphatase LPIN1 (LPIN1, Q14693)

Metabolites:
Anteisopentacosanoyl-CoA; Coenzyme A; DG(a-25:0/13:0/0:0); Dihydroxyacetone phosphate; Glycerol 3-phosphate; Heneicosanoyl-CoA; Hydrogen Ion; LPA(a-25:0/0:0); NAD; NADH; PA(a-25:0/13:0); Phosphate; TG(a-25:0/13:0/21:0); Tridecanoyl-CoA; Water

References:
PMID 18238778, PMID 21873652, PMID 16214399, PMID 8944226, PMID 24549054, PMID 7772607, PMID 14702039, PMID 17974005

Pathway: De Novo Triacylglycerol Biosynthesis TG(a-25:0/13:0/21:0) (SMP0038803, PW039707)